AGORA2 Bacillus cereus HuA2 1: Lysine metabolism
Organism: Bacillus cereus HuA2 1
17 reactions and 32 genes.

1. 3-aminobutyryl-CoA ammonia-lyase, EC 4.3.1.14
   L-3-Aminobutyryl-CoA + proton → crotonoyl-CoA(4-) + Ammonium  (cytosol)
   Genes: WP_002135489.1

2. Lysine biosynthesis AAA pathway 2/AcetylCoA to Lysine
   N2-Acetyl-L-aminoadipyl-delta-phosphate + Nicotinamide adenine dinucleotide phosphate - reduced → N2-Acetyl-L-aminoadipate semialdehyde + Nicotinamide adenine dinucleotide phosphate + hydrogenphosphate  (cytosol)
   Genes: IG3_RS16470 or WP_002136272.1 or IG3_RS09335 or WP_002014577.1

3. N2-(D-1-carboxylethyl)-L-lysine:NADP+ oxidoreductase (L-lysine-forming)
   Water + Lysopine + Nicotinamide adenine dinucleotide phosphate ⇌ proton + L-lysine + Nicotinamide adenine dinucleotide phosphate - reduced + Pyruvate  (cytosol)
   Genes: IG3_RS12425 or WP_002091431.1 or IG3_RS29830 or WP_002136985.1

4. Lysine 2,3-aminomutase (EC 5.4.3.2)
   L-lysine ⇌ (3S)-3,6-Diaminohexanoate  (cytosol)
   Genes: IG3_RS08770 or WP_002136145.1

5. lysine decarboxylase, EC 4.1.1.18
   proton + L-lysine → 1,5-Diaminopentane + Carbon dioxide  (cytosol)
   Genes: WP_002138117.1 or WP_002138894.1 or IG3_RS17565

6. L-lysine:oxygen 6-oxidoreductase (deaminating)
   Water + L-lysine + O2 → L-allysine + Hydrogen peroxide + Ammonium  (cytosol)
   Genes: IG3_RS11510

7. N6-(L-1,3-Dicarboxypropyl)-L-lysine:NAD+ oxidoreductase
   Water + Nicotinamide adenine dinucleotide + L-saccharopinate(1-) ⇌ L-allysine + L-glutamate + proton + Nicotinamide adenine dinucleotide - reduced  (cytosol)
   Genes: WP_002068948.1 or WP_002135095.1

8. L,L-diaminopimelate aminotransferase (irreversible)
   L-glutamate + Water + proton + 2,3,4,5-Tetrahydrodipicolinate → LL-2,6-Diaminoheptanedioate + 2-Oxoglutarate  (cytosol)
   Genes: 1053201.3.3654.peg

9. diaminopimelate epimerase, EC 5.1.1.7
   LL-2,6-Diaminoheptanedioate ⇌ meso-2,6-Diaminoheptanedioate  (cytosol)
   Genes: WP_002139328.1 or WP_002138768.1 or IG3_RS25330

10. diaminopimelate decarboxylase, EC 4.1.1.20
   meso-2,6-Diaminoheptanedioate + proton → Carbon dioxide + L-lysine  (cytosol)
   Genes: 1053201.3.2219_21.peg or 1053201.3.2634_21.peg

11. Acetyl-L,L-diaminopimelate aminotransferase, EC 2.6.1.-
   2-Oxoglutarate + N6-Acetyl-LL-2,6-diaminoheptanedioate ⇌ N Acetyl L 2 amino 6 oxopimelate + L-glutamate  (cytosol)
   Genes: 1053201.3.3653.peg

12. 4-hydroxy-tetrahydrodipicolinate synthase
   L-Aspartate 4-semialdehyde + Pyruvate ⇌ 4-hydroxy-tetrahydrodipicolinate + Water + proton  (cytosol)
   Genes: 1053201.3.3404.peg

13. 4-hydroxy-tetrahydrodipicolinate reductase
   4-hydroxy-tetrahydrodipicolinate + proton + Nicotinamide adenine dinucleotide - reduced ⇌ Water + Nicotinamide adenine dinucleotide + 2,3,4,5-Tetrahydrodipicolinate  (cytosol)
   Genes: 1053201.3.976.peg

14. D-2,6-Diaminohexanoic acid 5,6-aminomutase
   D-lysine ⇌ 2,5-Diaminohexanoate  (cytosol)
   Genes: WP_002138492.1 or WP_002010346.1

15. N-acetyl-L,L-diaminopimelate deacetylase irreversible
   Water + N6-Acetyl-LL-2,6-diaminoheptanedioate → LL-2,6-Diaminoheptanedioate + Acetate  (cytosol)
   Genes: 1053201.3.5206_17.peg

16. D-Lysine:2-oxocarboxylate aminotransferase
   2-Oxocarboxylate + D-lysine ⇌ 6-amino-2-oxohexanoic acid + D-Amino acid + proton  (cytosol)
   Genes: WP_002136109.1 or WP_002089651.1

17. rxn01421
   2-oxoadipate(2-) + Nicotinamide adenine dinucleotide + Ammonium ⇌ 2-aminomuconate(2-) + Water + proton + Nicotinamide adenine dinucleotide - reduced  (cytosol)
   Genes: WP_002010035.1